One subsystem of AGORA 1.03 Pediococcus acidilactici DSM 20284, a genome-scale metabolic model of Pediococcus acidilactici DSM 20284: 3 reactions and 3 genes.

reaction | equation | compartment | EC | gene rule | PMID
S-adenosylhomocysteine nucleosidase reversible | S-Adenosyl-L-homocysteine + H2O ⇌ Adenine + S-Ribosyl-L-homocysteine | cytosol | 3.2.2.9 | 862514.3.peg.609 | -
S-ribosylhomocysteine cleavage enzyme | S-Ribosyl-L-homocysteine → 4,5-dihydroxy-2,3-pentanedione + L-homocysteine | cytosol | 4.4.1.21 | 862514.3.peg.1072 | -
Methionine Adenosyltransferase | ATP + H2O + L-methionine → S-Adenosyl-L-methionine + phosphate + Diphosphate | cytosol | 2.5.1.6 | 862514.3.peg.2 | -

Subsystem: Methionine and cysteine metabolism